One subsystem of SRR9275410.asm1 (Gibbons-Lab/2021_microbiome_course_data), a genome-scale metabolic model of an organism or community that the file does not name: 3 reactions and 2 genes.
The model file names no subsystems; reactions are grouped by the subsystem or pathway that their identifiers have in BiGG, VMH, KEGG or MetaCyc, so a group may be only a fragment of its pathway.

- N-Acetyl-D-glucosamine 1-phosphate + UTP + H+ -> Diphosphate + UDP-N-acetyl-D-glucosamine in the cytosol. UDP-N-acetylglucosamine diphosphorylase, encoded by k141_88_10.
- Phosphoenolpyruvate + UDP-N-acetyl-D-glucosamine -> Phosphate + UDP-N-acetyl-3-O-(1-carboxyvinyl)-D-glucosamine in the cytosol. UDP-N-acetylglucosamine 1-carboxyvinyltransferase, encoded by k141_9_26.
- Undecaprenyl-diphospho-N-acetylmuramoyl-L-alanyl-gamma-D-glutamyl-L-lysyl-D-alanyl-D-alanine + UDP-N-acetyl-D-glucosamine <-> Undecaprenyl-diphospho-N-acetylmuramoyl-(N-acetylglucosamine)-L-alanyl-gamma-D-glutamyl-L-lysyl-D-alanyl-D-alanine + UDP + H+ in the cytosol. UDP-N-acetylglucosamine-N-acetylmuramyl-(pentapeptide)pyrophosphoryl-undecaprenol N-acetylglucosamine transferase, no gene assigned.

Genes: k141_9_26, k141_88_10

Subsystem: Cell Wall/Membrane/Envelope Metabolism